chitin degradation to ethanol in an organism or community that the file does not name
Subsystem of IAI1 (AuReMe/MeneVal), a genome-scale metabolic model of an organism or community that the file does not name. It holds 3 reactions and 4 genes.

1. acetyl-CoA synthetase
   coenzyme A + ATP + acetate → acetyl-CoA + diphosphate + AMP  (cytosol)
   Genes: ECIAI1_4302

2. malate synthase G
   glyoxylate + acetyl-CoA + H2O → H+ + (S)-malate + coenzyme A  (cytosol)
   Genes: (ECIAI1_3117) or (ECIAI1_4234)

3. malate dehydrogenase, (decarboxylating, NAD-requiring) (malic enzyme)
   (S)-malate + NAD+ → pyruvate + CO2 + NADH  (cytosol)
   Genes: ECIAI1_1483